Path2Models BMID000000142049: Carbon fixation in photosynthetic organisms
Organism: Streptococcus equi subsp. zooepidemicus (strain MGCS10565)
13 reactions and 9 genes.
The model assigns no subsystems; reactions are grouped by the KEGG pathway of their KEGG reaction, so a group may be only a fragment of its pathway. Arrows are two-way because the pipeline did not curate directions.

1. D-fructose-1,6-bisphosphate D-glyceraldehyde-3-phosphate-lyase (glycerone-phosphate-forming), EC 4.1.2.13
   D-fructofuranose 1,6-bisphosphate(4-) <=> D-glyceraldehyde 3-phosphate + glycerone phosphate  (intracellular)
   Genes: Sez_1717

2. D-glyceraldehyde-3-phosphate:NAD+ oxidoreductase (phosphorylating), EC 1.2.1.12, 1.2.1.13, 1.2.1.59
   H(+) + NADH(2-) + 3-phosphonato-D-glyceroyl phosphate(4-) <=> D-glyceraldehyde 3-phosphate + NAD(+) + phosphate  (intracellular)
   Genes: Sez_0270

3. D-glyceraldehyde-3-phosphate aldose-ketose-isomerase, EC 5.3.1.1
   glycerone phosphate <=> D-glyceraldehyde 3-phosphate  (intracellular)
   Genes: Sez_1321

4. Sedoheptulose-7-phosphate:D-glyceraldehyde-3-phosphate glycolaldehyde transferase, EC 2.2.1.1
   sedoheptulose 7-phosphate(2-) + D-glyceraldehyde 3-phosphate <=> D-xylulose 5-phosphate(2-) + D-ribose 5-phosphate  (intracellular)
   Genes: Sez_1600

5. D-ribose-5-phosphate aldose-ketose-isomerase, EC 5.3.1.20, 5.3.1.6
   D-ribulose 5-phosphate(2-) <=> D-ribose 5-phosphate  (intracellular)
   Genes: Sez_1165

6. D-Ribulose-5-phosphate 3-epimerase, EC 5.1.3.1
   D-xylulose 5-phosphate(2-) <=> D-ribulose 5-phosphate(2-)  (intracellular)
   Genes: Sez_0260

7. D-Fructose 6-phosphate:D-glyceraldehyde-3-phosphate glycolaldehyde transferase, EC 2.2.1.1
   D-xylulose 5-phosphate(2-) + D-erythrose 4-phosphate(2-) <=> D-glyceraldehyde 3-phosphate + beta-D-fructofuranose 6-phosphate(2-)  (intracellular)
   Genes: Sez_1600

8. D-glyceraldehyde-3-phosphate:NADP+ oxidoreductase (phosphorylating), EC 1.2.1.13, 1.2.1.59
   H(+) + 3-phosphonato-D-glyceroyl phosphate(4-) + NADPH <=> NADP(+) + D-glyceraldehyde 3-phosphate + phosphate  (intracellular)
   Genes: Sez_0270

9. D-Fructose-1,6-bisphosphate 1-phosphohydrolase, EC 3.1.3.11
   H2O + D-fructofuranose 1,6-bisphosphate(4-) <=> beta-D-fructofuranose 6-phosphate(2-) + phosphate  (intracellular)
   Genes: Sez_0881

10. Sedoheptulose 1,7-bisphosphate D-glyceraldehyde-3-phosphate-lyase, EC 4.1.2.-, 4.1.2.13
   D-erythrose 4-phosphate(2-) + glycerone phosphate <=> sedoheptulose 1,7-bisphosphate(4-)  (intracellular)
   Genes: Sez_1717

11. ATP:3-phospho-D-glycerate 1-phosphotransferase, EC 2.7.2.3
   3-phosphonato-D-glyceroyl phosphate(4-) + ADP <=> 3-phospho-D-glycerate + ATP  (intracellular)
   Genes: Sez_0272

12. phosphate:oxaloacetate carboxy-lyase (adding phosphate;phosphoenolpyruvate-forming), EC 4.1.1.31
   H(+) + oxaloacetate + phosphate <=> CO(2) + H2O + phosphoenolpyruvate  (intracellular)
   Genes: Sez_0714

13. ATP:oxaloacetate carboxy-lyase (transphosphorylating;phosphoenolpyruvate-forming), EC 4.1.1.49
   CO(2) + ADP + phosphoenolpyruvate <=> ATP + oxaloacetate  (intracellular)
   Genes: Sez_0714

Genes: Sez_1717, Sez_0270, Sez_1321, Sez_0272, Sez_1600, Sez_1165, Sez_0260, Sez_0714, Sez_0881